Lactobacillus plantarum strain Nizo2776 (Tjmoutinho/Lactobacillus): Peptidoglycan biosynthesis
Organism: Lactiplantibacillus plantarum
7 reactions and 5 genes.
The model file names no subsystems; reactions are grouped by the subsystem or pathway that their identifiers have in BiGG, VMH, KEGG or MetaCyc, so a group may be only a fragment of its pathway.

1. UDP-N-acetylmuramoyl-L-alanyl-D-glutamate:L-lysine gamma-ligase (ADP-forming) (rxn02009_c), EC 6.3.2.7
   ATP + L-Lysine + UDP-N-acetylmuramoyl-L-alanyl-D-glutamate <-> ADP + Phosphate + H+ + UDP-N-acetylmuramoyl-L-alanyl-D-glutamyl-L-lysine  (cytosol)
   Genes: 1590_._210_._peg_._21

2. Undecaprenyl-diphosphate phosphohydrolase (rxn03901_c), EC 3.6.1.27
   H2O + Bactoprenyl diphosphate -> Phosphate + 2 H+ + Undecaprenylphosphate  (cytosol)
   Genes: 1590_._210_._peg_._2422

3. UDPMurAc(oyl-L-Ala-D-gamma-Glu-L-Lys-D-Ala-D-Ala):undecaprenyl-phosphate phospho-N-acetylmuramoyl-pentapeptide-transferase (rxn03903_c), EC 2.7.8.13
   Undecaprenylphosphate + UDPMurAc(oyl-L-Ala-D-gamma-Glu-L-Lys-D-Ala-D-Ala) <-> UMP + MurAc(oyl-L-Ala-D-gamma-Glu-L-Lys-D-Ala-D-Ala)-diphospho- undecaprenol  (cytosol)
   Genes: 1590_._210_._peg_._2872

4. UDP-N-acetylmuramoyl-L-alanyl-gamma-D-glutamyl-meso-2,6-diaminopimeloyl-D-alanyl-D-alanine:undecaprenyl-phosphate phospho-N-acetylmuramoyl-pentapeptide-transferase (rxn03904_c), EC 2.7.8.13
   Undecaprenylphosphate + UDP-N-acetylmuramoyl-L-alanyl-D-glutamyl-6-carboxy-L-lysyl-D-alanyl- D-alanine <-> UMP + Undecaprenyl-diphospho-N-acetylmuramoyl-L-alanyl-D-glutamyl-meso-2-6-diaminopimeloyl-D-alanyl-D-alanine  (cytosol)
   Genes: 1590_._210_._peg_._2872

5. UDP-N-acetyl-D-glucosamine:undecaprenyl-diphospho-N-acetylmuramoyl-L-alanyl-gamma-D-glutamyl-meso-2,6-diaminopimeloyl-D-alanyl-D-alanine 4-beta-N-acetylglucosaminlytransferase (rxn03408_c), EC 2.4.1.227
   UDP-N-acetylglucosamine + Undecaprenyl-diphospho-N-acetylmuramoyl-L-alanyl-D-glutamyl-meso-2-6-diaminopimeloyl-D-alanyl-D-alanine <-> UDP + Undecaprenyl-diphospho-N-acetylmuramoyl--N-acetylglucosamine-L-ala-D-glu-meso-2-6-diaminopimeloyl-D-ala-D-ala  (cytosol)
   Genes: 1590_._210_._peg_._2870

6. UDP-N-acetyl-D-glucosamine:N-acetyl-alpha-D-muramyl(oyl-L-Ala-gamma-D-Glu-L-Lys-D-Ala-D-Ala)-diphosphoundecaprenol 4-beta-N-acetylglucosaminlytransferase (rxn03933_c), EC 2.4.1.227
   UDP-N-acetylglucosamine + MurAc(oyl-L-Ala-D-gamma-Glu-L-Lys-D-Ala-D-Ala)-diphospho- undecaprenol <-> UDP + Undecaprenyl-diphospho-N-acetylmuramoyl-(N-acetylglucosamine)-L-alanyl-gamma-D-glutamyl-L-lysyl-D-alanyl-D-alanine  (cytosol)
   Genes: 1590_._210_._peg_._2870

7. Undecaprenyl-diphospho-N-acetylmuramoyl-(N-acetylglucosamine)-L-alanyl-gamma-D-glutamyl-L-lysyl-D-alanyl-D-alanine:ammonia ligase (ADP-forming) (rxn03407_c), EC 6.3.5.-
   ATP + NH3 + Undecaprenyl-diphospho-N-acetylmuramoyl-(N-acetylglucosamine)-L-alanyl-gamma-D-glutamyl-L-lysyl-D-alanyl-D-alanine -> ADP + Phosphate + H+ + Undecaprenyl-diphospho-N-acetylmuramoyl-(N-acetylglucosamine)-L-alanyl-D-isoglutaminyl-L-lysyl-D-alanyl-D-alanine  (cytosol)
   Genes: 1590_._210_._peg_._31

Genes: 1590_._210_._peg_._2870, 1590_._210_._peg_._2872, 1590_._210_._peg_._21, 1590_._210_._peg_._31, 1590_._210_._peg_._2422